Nitrogen cycle - Aliivibrio fischeri MJ11
KEGG pathway vfm01310
Organism: Aliivibrio fischeri MJ11 (Prokaryotes > Bacteria > other Gammaproteobacteria > Aliivibrio)
The steps and any description are KEGG's general ones. This genome's genes are matched to them by orthology.
Class: Pathway map

Dissimilatory nitrate reduction, nitrate => ammonia (module M00530, complete in this genome):
1) Nitrate => Nitrite. Nitrite + Acceptor + H2O <=> Nitrate + Reduced acceptor (R00798, EC 1.7.99.-). Catalysed by nitrate reductase (cytochrome): napA (VFMJ11_2039); nitrate reductase (cytochrome), electron transfer subunit: napB (VFMJ11_2038). Alternatively: 2 Ferrocytochrome + Nitrate <=> 2 Ferricytochrome + Nitrite + H2O (R03071, EC 1.9.6.1). Catalysed by nitrate reductase (cytochrome): napA.
2) Nitrite => Ammonia. Ammonia + 3 NAD+ + 2 H2O <=> Nitrite + 3 NADH + 3 H+ (R00787, EC 1.7.1.15). Catalysed by nitrite reductase (NADH) large subunit: nirB (VFMJ11_0812); nitrite reductase (NADH) small subunit: nirD (VFMJ11_0811). Alternatively: Ammonia + 2 H2O + 6 Ferricytochrome c <=> Nitrite + 6 Ferrocytochrome c + 6 H+ (R05712, EC 1.7.2.2). Catalysed by nitrite reductase (cytochrome c-552): nrfA (VFMJ11_1649).

Modules complete in this genome:
Dissimilatory nitrate reduction, nitrate => ammonia (M00530)
